porphyrin and chlorophyll metabolism in Arabidopsis thaliana
Subsystem of pcm.v1 (emilpaulitz/PCM), a genome-scale metabolic model of Arabidopsis thaliana. It holds 22 reactions and 17 genes.

1. chlorophyllide-a:NADP+ oxidoreductase (R06272), EC 1.3.1.75
   Nicotinamide adenine dinucleotide phosphate - reduced + Divinyl chlorophyllide a <-> Nicotinamide adenine dinucleotide phosphate + H+, proton + Chlorophyllide a  (chloroplast)
   Genes: PCB2

2. Chlorophyllide-a:NADP+ 7,8-oxidoreductase (R03845), EC 1.3.1.33
   Nicotinamide adenine dinucleotide phosphate + Chlorophyllide a <-> Nicotinamide adenine dinucleotide phosphate - reduced + H+, proton + Protochlorophyllide  (chloroplast)
   Genes: PORB or PORA

3. L-glutamate-semialdehyde: NADP+ oxidoreductase(L-glutamyl-tRNA(Glu)-forming) (R04109), EC 1.2.1.70
   Nicotinamide adenine dinucleotide phosphate - reduced + H+, proton + L-Glutamyl-tRNA(Glu) <-> Nicotinamide adenine dinucleotide phosphate + tRNA(Glu) + S-4-Amino-5-oxopentanoate  (chloroplast)
   Genes: HEMA3

4. glutamate-tRNA synthetase (GtRNAS_h), EC 6.1.1.17
   Adenosine 5-triphosphate + Glutamate + tRNA(Glu) -> Diphosphate, Pyrophosphate + Adenosine 5-monophosphate + L-Glutamyl-tRNA(Glu)  (chloroplast)
   Genes: ERS

5. chlorophyll synthase (ChlS_h1), EC 2.5.1.62
   H+, proton + Chlorophyllide a + [PR010401] Phytyl_diphosphate <-> Diphosphate, Pyrophosphate + [PR010401] Chlorophyll_a  (chloroplast)
   Genes: G4

6. chlorophyll synthase (ChlS_h2), EC 2.5.1.62
   2 H+, proton + [PR010401] Phytyl_diphosphate + Chlorophyllide_b <-> Diphosphate, Pyrophosphate + [PR010401] Chlorophyll_b  (chloroplast)
   Genes: G4

7. chlorophyllase (Chlase_h2), EC 3.1.1.14
   H2O, water + [PR010401] Chlorophyll_b <-> 2 H+, proton + Chlorophyllide_b + [PR010401] Phytol  (chloroplast)
   Genes: PPH

8. chlorophyllide-a:NADP+ 7,8-oxidoreductase (R06286), EC 1.3.1.33
   Nicotinamide adenine dinucleotide phosphate + Divinyl chlorophyllide a <-> Nicotinamide adenine dinucleotide phosphate - reduced + 3 H+, proton + Divinylprotochlorophyllide  (chloroplast)
   Genes: PORB or PORA

9. chlorophyllide-a:NADP+ oxidoreductase (R06896), EC 1.3.1.75
   Nicotinamide adenine dinucleotide phosphate - reduced + H+, proton + Divinylprotochlorophyllide -> Nicotinamide adenine dinucleotide phosphate + Protochlorophyllide  (chloroplast)
   Genes: PCB2

10. chlorophyllide-a,NADPH:oxygen 7(1)-oxidoreductase (hydroxylating) (R08203), EC 1.14.13.122
   Nicotinamide adenine dinucleotide phosphate - reduced + O2, oxygen + H+, proton + Chlorophyllide a -> H2O, water + Nicotinamide adenine dinucleotide phosphate + 7(1)-Hydroxychlorophyllide_a  (chloroplast)
   Genes: CH1

11. Mg-protoporphyrin IX magnesio-lyase d0 (MgPPL_h), EC 6.6.1.1
   H2O, water + Adenosine 5-triphosphate + Magnesium_cation + Protoporphyrin <-> Adenosine 5-diphosphate + Orthophosphate + 3 H+, proton + Magnesium_protoporphyrin  (chloroplast)
   Genes: ALB1 and CHLI1 and GUN5 or ALB1 and GUN5 and CHLI2

12. 7(1)-hydroxychlorophyllide-a,NADPH:oxygen 7(1)-oxidoreductase (R08204), EC 1.14.13.122
   Nicotinamide adenine dinucleotide phosphate - reduced + O2, oxygen + H+, proton + 7(1)-Hydroxychlorophyllide_a -> 2 H2O, water + Nicotinamide adenine dinucleotide phosphate + Chlorophyllide_b  (chloroplast)
   Genes: CH1

13. chlorophyllase (Chlase_h1), EC 3.1.1.14
   H2O, water + [PR010401] Chlorophyll_a <-> H+, proton + Chlorophyllide a + [PR010401] Phytol  (chloroplast)
   Genes: PPH

14. chlorophyllide-a oxygenase (R10080), EC 1.14.13.122
   2 Nicotinamide adenine dinucleotide phosphate - reduced + 2 O2, oxygen + 2 H+, proton + Chlorophyllide a -> 3 H2O, water + 2 Nicotinamide adenine dinucleotide phosphate + Chlorophyllide_b  (chloroplast)
   Genes: CH1

15. 7-hydroxymethyl chlorophyll a reductase (HCAR_h), EC 1.17.7.2
   2 H+, proton + 2 Reduced ferredoxin + 7(1)-Hydroxychlorophyll_a <-> H2O, water + 2 Oxidized ferredoxin + [PR010401] Chlorophyll_a  (chloroplast)
   Genes: HCAR

16. chlorophyllide b reductase d0 (ChlPLbR_h3), EC 1.1.1.294
   Nicotinamide adenine dinucleotide + 7(1)-Hydroxychlorophyllide_a <-> Nicotinamide adenine dinucleotide - reduced + H+, proton + Chlorophyllide_b  (chloroplast)
   Genes: NYC1 or NOL

17. magnesium-protoporphyrin IX monomethyl ester (oxidative) cyclase (MgPPOR_h1), EC 1.14.13.81
   Nicotinamide adenine dinucleotide phosphate - reduced + O2, oxygen + H+, proton + Magnesium protoporphyrin monomethyl ester -> H2O, water + Nicotinamide adenine dinucleotide phosphate + 13(1)-Hydroxy-magnesium-protoporphyrin IX 13-monomethyl ester  (chloroplast)
   Genes: CRD1

18. chlorophyllide b reductase d0 (ChlPLbR_h4), EC 1.1.1.294
   Nicotinamide adenine dinucleotide phosphate + 7(1)-Hydroxychlorophyllide_a <-> Nicotinamide adenine dinucleotide phosphate - reduced + H+, proton + Chlorophyllide_b  (chloroplast)
   Genes: NYC1 or NOL

19. S-adenosyl-L-methionine:magnesium-protoporphyrin-IX O-methyltransferase (R04237), EC 2.1.1.11
   S-Adenosylmethionine + Magnesium_protoporphyrin <-> Adenosylhomocysteine + Magnesium protoporphyrin monomethyl ester  (chloroplast)
   Genes: CHLM

20. chlorophyllide b reductase d0 (ChlPLbR_h1), EC 1.1.1.294
   Nicotinamide adenine dinucleotide + 7(1)-Hydroxychlorophyll_a <-> Nicotinamide adenine dinucleotide - reduced + [PR010401] Chlorophyll_b  (chloroplast)
   Genes: NYC1 or NOL

21. chlorophyllide b reductase d0 (ChlPLbR_h2), EC 1.1.1.294
   Nicotinamide adenine dinucleotide phosphate + 7(1)-Hydroxychlorophyll_a <-> Nicotinamide adenine dinucleotide phosphate - reduced + [PR010401] Chlorophyll_b  (chloroplast)
   Genes: NYC1 or NOL

22. magnesium-protoporphyrin IX monomethyl ester (oxidative) cyclase (MgPPOR_h3), EC 1.14.13.81
   Nicotinamide adenine dinucleotide phosphate - reduced + O2, oxygen + 13(1)-Oxo-magnesium-protoporphyrin IX 13-monomethyl ester -> 2 H2O, water + Nicotinamide adenine dinucleotide phosphate + Divinylprotochlorophyllide  (chloroplast)
   Genes: CRD1